One subsystem of AGORA 1.03 Bifidobacterium longum longum BBMN68, a genome-scale metabolic model of Bifidobacterium longum longum BBMN68: 7 reactions and 6 genes.

1. Erythrose 4-phosphate dehydrogenase, EC 1.2.1.72
   D-Erythrose 4-phosphate + H2O + NAD+ <-> 4-Phospho-D-erythronate + 2 H+ + NADH  (cytosol)
   Genes: 890402.8.peg.261

2. Pyridoxine biosynthesis glutamine amidotransferase
   Glyceraldehyde 3-phosphate + L-glutamine + D-ribulose 5-phosphate(2-) -> L-glutamate(1-) + 3 H2O + H+ + phosphate + Pyridoxal 5-phosphate  (cytosol)
   Genes: 890402.8.peg.940 or 890402.8.peg.939

3. O-Phospho-4-hydroxy-L-threonine:2-oxoglutarate aminotransferase, EC 2.6.1.52
   L-glutamate(1-) + 2-Oxo-3-hydroxy-4-phosphobutanoate <-> 2-Oxoglutarate + O-Phospho-4-hydroxy-L-threonine  (cytosol)
   Genes: 890402.8.peg.1747

4. 4-Hydroxy-L-threonine synthase, EC 4.2.3, 4.2.3.1
   H2O + O-Phospho-4-hydroxy-L-threonine -> 4-Hydroxy-L-threonine + phosphate  (cytosol)
   Genes: 890402.8.peg.807

5. Pyridoxamine Kinase, EC 2.7.1.35
   ATP + Pyridoxamine -> ADP + H+ + Pyridoxamine 5-phosphate  (cytosol)
   Genes: 890402.8.peg.704

6. Pyridoxal Kinase, EC 2.7.1.35
   ATP + Pyridoxal -> ADP + H+ + Pyridoxal 5-phosphate  (cytosol)
   Genes: 890402.8.peg.704

7. Pyridoxine Kinase, EC 2.7.1.35
   ATP + Pyridoxine -> ADP + H+ + Pyridoxine 5-phosphate  (cytosol)
   Genes: 890402.8.peg.704

Genes: 890402.8.peg.807, 890402.8.peg.261, 890402.8.peg.1747, 890402.8.peg.940, 890402.8.peg.939, 890402.8.peg.704

Subsystem: Vitamin B6 metabolism